367737.6 (emmamglass/PATHGENN): Transport
Organism: Aliarcobacter butzleri RM4018
42 reactions.
The model file names no subsystems; reactions are grouped by the subsystem or pathway that their identifiers have in BiGG, VMH, KEGG or MetaCyc, so a group may be only a fragment of its pathway.

- H+ [extracellular] <-> NADH [cytosol] + H+ [cytosol]. Nadh Transport, Glyoxysome, no gene assigned.
- Nitrite [extracellular] <-> Nitrite [cytosol]. nitrite transport via diffusion (extracellular to periplasm), no gene assigned.
- hexacosanoate [extracellular] <-> hexacosanoate [cytosol]. fatty acid peroxisomal transport, no gene assigned.
- Glycerophosphoglycerol [extracellular] <-> Glycerophosphoglycerol [cytosol]. glycerophoglycerol transport via diffusion (extracellular to periplasm), no gene assigned.
- 3 methymenaquinol 7 [extracellular] + H+ [extracellular] + Nitrite [extracellular] <-> 3 methylmenaquinone 7 [cytosol] + 2 H2O [cytosol] + NH3 [cytosol]. Nitrite Reductase (EC 1.7.2.2), no gene assigned.
- 2 Co3+ [extracellular] + methymenaquinol 7 [extracellular] <-> 2 H+ [cytosol] + 2 Co2+ [cytosol] + methylmenaquinone 7 [cytosol]. Co(III) Reductase: S. oneidensis, no gene assigned.
- H+ [extracellular] + Co2+ [extracellular] <-> H+ [cytosol] + Co2+ [cytosol]. cobalt (Co+2) transport out via proton antiport (periplasm), no gene assigned.
- Manganese(IV) oxide [extracellular] + 2 H+ [extracellular] + methymenaquinol 7 [extracellular] <-> 2 H2O [cytosol] + Mn2+ [cytosol] + methylmenaquinone 7 [cytosol]. Manganese oxide reductase, no gene assigned.
- Mn2+ [extracellular] <-> Mn2+ [cytosol]. manganese transport in via permease (no H+), no gene assigned.
- Sulfite [extracellular] + 3 methymenaquinol 7 [extracellular] <-> 3 H2O [cytosol] + H2S [cytosol] + 3 methylmenaquinone 7 [cytosol]. Sulfite Reductase (methylmenaquinone), no gene assigned.
- Tetrathionate [extracellular] + methymenaquinol 7 [extracellular] <-> 2 H2S2O3 [cytosol] + methylmenaquinone 7 [cytosol]. Tetrathionate Reductase, no gene assigned.
- Tetrathionate [extracellular] + Ubiquinol-8 [extracellular] <-> 2 H2S2O3 [cytosol] + Ubiquinone-8 [cytosol]. Tetrathionate Reductase, no gene assigned.
- Ca2+ [extracellular] + H+ [extracellular] <-> Ca2+ [cytosol] + H+ [cytosol]. calcium transport in/out via proton antiporter (EC 2.A.19.-.-), no gene assigned.
- Dethiobiotin [extracellular] <-> Dethiobiotin [cytosol]. Transport of dethiobiotin, mitochondrial, no gene assigned.
- TPP [extracellular] <-> TPP [cytosol]. Thiamine Diphosphate Transport (Plastidial Membrane), no gene assigned.
- H2O [extracellular] + Sulfite [extracellular] + 2 Cytochrome c3+ [extracellular] <-> Sulfate [cytosol] + 3 H+ [cytosol] + 2 Cytochrome c2+ [cytosol]. L-Aspartate Oxidase, no gene assigned.
- Ubiquinol-8 [extracellular] + 2 H+ [extracellular] + 2 Cytochrome c3+ [extracellular] <-> 4 H+ [cytosol] + 2 Cytochrome c2+ [cytosol] + Ubiquinone-8 [cytosol]. cytochrome-c reductase (ubiquinol8: 4 protons translocated) (EC 1.10.2.2), no gene assigned.
- Episterol [extracellular] <-> Episterol [cytosol]. ATP-dependent permease AUS1, no gene assigned.
- Phosphate [extracellular] <-> ATP [cytosol] + ADP [cytosol] + Phosphate [cytosol]. ADP:ATP exchange, no gene assigned.
- 2 H+ [extracellular] + 2 L-Histidine [extracellular] <-> 2 H+ [cytosol] + 2 L-Histidine [cytosol]. Cotransport of L-histidine and H+, no gene assigned.
- 3 ADP [cytosol] + 3 Phosphate [extracellular] + 14 H+ [extracellular] <-> 3 H2O [cytosol] + 3 ATP [cytosol] + 11 H+ [cytosol]. Light_rxn_2, no gene assigned.
- 2 H+ [extracellular] + K+ [extracellular] <-> 2 H+ [cytosol] + K+ [cytosol]. electrogenic potassium:proton antiport, no gene assigned.
- 2 H+ [extracellular] + Mg [extracellular] <-> 2 H+ [cytosol] + Mg [cytosol]. magnesium (Mg+2) transport in/out via proton antiport (periplasm), no gene assigned.
- L-Tryptophan [extracellular] <-> L-Tryptophan [cytosol]. tryptophan uptake, no gene assigned.
- 2 H+ [extracellular] + 2 L-Leucine [extracellular] <-> 2 H+ [cytosol] + 2 L-Leucine [cytosol]. Cotransport of L-leucine and H+, no gene assigned.
- L-Aspartate [extracellular] + Na+ [extracellular] <-> L-Aspartate [cytosol] + Na+ [cytosol]. Aspartate:Na+ symporter, no gene assigned.
- L-Lysine [extracellular] + H+ [extracellular] <-> L-Lysine [cytosol] + H+ [cytosol]. L-Lysine Transport Out Via Proton Antiport Reversible, no gene assigned.
- 2 Glycine [extracellular] + 2 H+ [extracellular] <-> 2 Glycine [cytosol] + 2 H+ [cytosol]. Cotransport of L-glycine and H+, no gene assigned.
- 2 L-Phenylalanine [extracellular] + 2 H+ [extracellular] <-> 2 L-Phenylalanine [cytosol] + 2 H+ [cytosol]. Cotransport of L-phenylalanine and H+, no gene assigned.
- D-Glucose [extracellular] + Phosphoenolpyruvate [cytosol] -> Pyruvate [cytosol] + D-glucose-6-phosphate [cytosol]. D-glucose transport via PEP:Pyr PTS (periplasm), no gene assigned.
- H+ [extracellular] + L-Threonine [extracellular] <-> H+ [cytosol] + L-Threonine [cytosol]. Trans-Rxnbwi-115637.Ce.Maizeexp.Thr_Thr, no gene assigned.
- L-Asparagine [extracellular] + Na+ [extracellular] <-> L-Asparagine [cytosol] + Na+ [cytosol]. Asparagine/Na+ symporter, no gene assigned.
- L-Tyrosine [extracellular] + H+ [extracellular] <-> H+ [cytosol] + L-Tyrosine [cytosol]. Trans-Rxnbwi-115637.Ce.Maizeexp.Tyr_Tyr (EC 2.A.3.1.-), no gene assigned.
- 2 H+ [extracellular] + 2 L-Cysteine [extracellular] <-> 2 H+ [cytosol] + 2 L-Cysteine [cytosol]. Cotransport of L-cysteine and H+, no gene assigned.
- 2 L-Serine [extracellular] + 2 H+ [extracellular] <-> 2 L-Serine [cytosol] + 2 H+ [cytosol]. Cotransport of L-serine and H+, no gene assigned.
- L-Valine [extracellular] + Na+ [extracellular] <-> L-Valine [cytosol] + Na+ [cytosol]. L-Valine Transport In Via Sodium Symport, no gene assigned.
- L-Arginine [extracellular] + L-Glutamine [extracellular] <-> L-Arginine [cytosol] + L-Glutamine [cytosol]. sodium independent glutamine/arginine exchange, no gene assigned.
- 2 L-Alanine [extracellular] + 2 H+ [extracellular] <-> 2 L-Alanine [cytosol] + 2 H+ [cytosol]. Cotransport of L-alanine and H+, no gene assigned.
- 2 L-Methionine [extracellular] + 2 H+ [extracellular] <-> 2 L-Methionine [cytosol] + 2 H+ [cytosol]. Cotransport of L-methionine and H+, no gene assigned.
- L-Glutamate [extracellular] + L-Proline [extracellular] <-> L-Glutamate [cytosol] + L-Proline [cytosol]. -, no gene assigned.
- L-Isoleucine [extracellular] + Na+ [extracellular] <-> L-Isoleucine [cytosol] + Na+ [cytosol]. L-Isoleucine Transport In Via Sodium Symport, no gene assigned.
- 2 Cl- [extracellular] + H+ [extracellular] <-> H+ [cytosol] + 2 Cl- [cytosol]. Chloride/Proton Antiport, no gene assigned.